A KEGG organism pathway
Organism: Rhodococcus oxybenzonivorans (Prokaryotes > Bacteria > Actinomycetota > Rhodococcus)
Derived from the reference map by orthology, which does not show that the pathway is active here.
Only part of this genome's gene assignments is listed here.

Reaction sequence 1:
1. Sulfate => Adenylyl sulfate. ATP + Sulfate <=> Diphosphate + Adenylyl sulfate (R00529, EC 2.7.7.4). Catalysed by bifunctional enzyme CysN/CysC: CBI38_10425; sulfate adenylyltransferase subunit 1: CBI38_11535; sulfate adenylyltransferase subunit 2: CBI38_10420, CBI38_11540.
2. Adenylyl sulfate => 3'-Phosphoadenylyl sulfate. ATP + Adenylyl sulfate <=> ADP + 3'-Phosphoadenylyl sulfate (R00509, EC 2.7.1.25). Catalysed by bifunctional enzyme CysN/CysC: CBI38_10425.
3. 3'-Phosphoadenylyl sulfate => Sulfite. Thioredoxin + 3'-Phosphoadenylyl sulfate <=> Thioredoxin disulfide + Sulfite + Adenosine 3',5'-bisphosphate (R02021, EC 1.8.4.8). Catalysed by phosphoadenosine phosphosulfate reductase: CBI38_11545, CBI38_36445.
4. Sulfite => Hydrogen sulfide. Hydrogen sulfide + 3 NADP+ + 3 H2O <=> Sulfite + 3 NADPH + 3 H+ (R00858, EC 1.8.1.2). Catalysed by sulfite reductase (NADPH) flavoprotein alpha-component: CBI38_09015, CBI38_30410. Alternatively: Hydrogen sulfide + 6 Oxidized ferredoxin + 3 H2O <=> Sulfite + 6 Reduced ferredoxin + 6 H+ (R00859, EC 1.8.7.1). Catalysed by sulfite reductase (ferredoxin): CBI38_11550, CBI38_25945.

The pathway described above: Sulfur cycle - Rhodococcus oxybenzonivorans
KEGG pathway roz01320
Class: Pathway map

Modules complete in this genome:
* Assimilatory sulfate reduction, sulfate => H2S (M00176)
